Glycine, serine and threonine metabolism - Listeria monocytogenes SLCC2378 (serotype 4e)
KEGG pathway lmoo00260
Organism: Listeria monocytogenes SLCC2378 (serotype 4e) (Prokaryotes > Bacteria > Bacilli > Listeria)
The steps and any description are KEGG's general ones. This genome's genes are matched to them by orthology.
Class: Metabolism > Amino acid metabolism

[Threonine biosynthesis, aspartate => homoserine => threonine (module M00018, complete in this genome)]
1. L-Aspartate => 4-Phospho-L-aspartate. ATP + L-Aspartate <=> ADP + 4-Phospho-L-aspartate (R00480, EC 2.7.2.4). Catalysed by aspartate kinase: dapG (LMOSLCC2378_1452), LMOSLCC2378_1240, LMOSLCC2378_2378.
2. 4-Phospho-L-aspartate => L-Aspartate 4-semialdehyde. L-Aspartate 4-semialdehyde + Orthophosphate + NADP+ <=> 4-Phospho-L-aspartate + NADPH + H+ (R02291, EC 1.2.1.11). Catalysed by aspartate-semialdehyde dehydrogenase: asd (LMOSLCC2378_1453).
3. L-Aspartate 4-semialdehyde <=> L-Homoserine. L-Homoserine + NAD+ <=> L-Aspartate 4-semialdehyde + NADH + H+ (R01773, EC 1.1.1.3). Catalysed by homoserine dehydrogenase: hom (LMOSLCC2378_2551). Alternatively: L-Homoserine + NADP+ <=> L-Aspartate 4-semialdehyde + NADPH + H+ (R01775, EC 1.1.1.3). Catalysed by homoserine dehydrogenase: hom.
4. L-Homoserine => O-Phospho-L-homoserine. ATP + L-Homoserine <=> ADP + O-Phospho-L-homoserine (R01771, EC 2.7.1.39). Catalysed by homoserine kinase: thrB (LMOSLCC2378_2549).
5. O-Phospho-L-homoserine => L-Threonine. O-Phospho-L-homoserine + H2O <=> L-Threonine + Orthophosphate (R01466, EC 4.2.3.1). Catalysed by threonine synthase: thrC (LMOSLCC2378_2550).

[Glycine cleavage system (module M00621, complete in this genome)]
1. Glycine + Lipoylprotein <=> [Protein]-S8-aminomethyldihydrolipoyllysine + CO2 (R03425, EC 1.4.4.2). Catalysed by glycine cleavage system P protein (glycine dehydrogenase) subunit 1: gcvP1 (LMOSLCC2378_1362); glycine cleavage system P protein (glycine dehydrogenase) subunit 2: gcvP2 (LMOSLCC2378_1363).
2. [Protein]-S8-aminomethyldihydrolipoyllysine + Tetrahydrofolate <=> Dihydrolipoylprotein + 5,10-Methylenetetrahydrofolate + Ammonia (R04125, EC 2.1.2.10). Catalysed by glycine cleavage system T protein (aminomethyltransferase): gcvT (LMOSLCC2378_1361).
3. Dihydrolipoylprotein => Lipoylprotein. Dihydrolipoylprotein + NAD+ <=> Lipoylprotein + NADH + H+ (R03815, EC 1.8.1.4). Catalysed by dihydrolipoyl dehydrogenase: pdhD (LMOSLCC2378_1073), LMOSLCC2378_1384.
4. From the substrate of step 2: Glycine + Tetrahydrofolate => Ammonia + 5,10-Methylenetetrahydrofolate. Glycine + Tetrahydrofolate + NAD+ <=> 5,10-Methylenetetrahydrofolate + Ammonia + CO2 + NADH + H+ (R01221, EC 1.4.1.27). Catalysed by glycine cleavage system P protein (glycine dehydrogenase) subunit 1: gcvP1; glycine cleavage system P protein (glycine dehydrogenase) subunit 2: gcvP2; dihydrolipoyl dehydrogenase: pdhD, LMOSLCC2378_1384; glycine cleavage system T protein (aminomethyltransferase): gcvT; glycine cleavage system H protein: gcvH (LMOSLCC2378_2427).

[Serine biosynthesis, glycerate-3P => serine (module M00020, partly present)]
1. 3-Phospho-D-glycerate <=> 3-Phosphonooxypyruvate. 3-Phospho-D-glycerate + NAD+ <=> 3-Phosphonooxypyruvate + NADH + H+ (R01513, EC 1.1.1.95). Catalysed by D-3-phosphoglycerate dehydrogenase / 2-oxoglutarate reductase: LMOSLCC2378_2842.
2. 3-Phosphonooxypyruvate <=> O-Phospho-L-serine. O-Phospho-L-serine + 2-Oxoglutarate <=> 3-Phosphonooxypyruvate + L-Glutamate (R04173, EC 2.6.1.52). Catalysed by phosphoserine aminotransferase: serC (LMOSLCC2378_2843).
3. O-Phospho-L-serine => L-Serine. Reaction R00582. No gene is listed for this step.

[Further reactions]
* Glycine <=> L-Serine. 5,10-Methylenetetrahydrofolate + Glycine + H2O <=> Tetrahydrofolate + L-Serine (R00945, EC 2.1.2.1). Catalysed by glycine hydroxymethyltransferase: glyA (LMOSLCC2378_2543).
* L-Serine => Pyruvate. L-Serine <=> Pyruvate + Ammonia (R00220, EC 4.3.1.17, 4.3.1.19). Catalysed by L-serine dehydratase: sdhA (LMOSLCC2378_1835), sdhB (LMOSLCC2378_1836); threonine dehydratase: ilvA (LMOSLCC2378_2007).
* L-Threonine => 2-Oxobutanoate. L-Threonine <=> 2-Oxobutanoate + Ammonia (R00996, EC 4.3.1.19). Catalysed by threonine dehydratase: ilvA.
* L-Serine => L-Tryptophan. L-Serine + Indoleglycerol phosphate <=> L-Tryptophan + D-Glyceraldehyde 3-phosphate + H2O (R02722, EC 4.2.1.20). Catalysed by tryptophan synthase alpha chain: trpA (LMOSLCC2378_1645); tryptophan synthase beta chain: trpB (LMOSLCC2378_1646).
* D-Glycerate => 2-Phospho-D-glycerate. D-Glycerate + ATP <=> 2-Phospho-D-glycerate + ADP (R08572, EC 2.7.1.165). Catalysed by glycerate 2-kinase: garK-1 (LMOSLCC2378_2751), garK-2 (LMOSLCC2378_2850).
* 2-Phospho-D-glycerate <=> 3-Phospho-D-glycerate (R01518, EC 5.4.2.11, 5.4.2.12). Catalysed by 2,3-bisphosphoglycerate-dependent phosphoglycerate mutase: gpm (LMOSLCC2378_2236); 2,3-bisphosphoglycerate-independent phosphoglycerate mutase: pgm (LMOSLCC2378_2459).

[Modules complete in this genome]
* Threonine biosynthesis, aspartate => homoserine => threonine (M00018)
* Glycine cleavage system (M00621)
